One subsystem of CP045359 (sDiegoMart/coralme), a genome-scale metabolic model of an organism or community that the file does not name: 27 reactions and 17 genes.
The model file names no subsystems; reactions are grouped by the subsystem or pathway that their identifiers have in BiGG, VMH, KEGG or MetaCyc, so a group may be only a fragment of its pathway.

1. N-Acetyl-D-glucosamine(anhydrous)N-Acetylmuramyl-tetrapeptide amidase
   H2O + N-Acetyl-D-glucosamine(anhydrous)N-Acetylmuramyl-tetrapeptide -> L-alanine-D-glutamate-meso-2,6-diaminoheptanedioate-D-alanine + N-Acetyl-D-glucosamine(anhydrous)N-Acetylmuramic acid  (cytosol)
   Genes: G_PA14_58670

2. Tetrapeptide L,D-carboxypeptidase, EC 3.4.17.13
   H2O + L-alanine-D-glutamate-meso-2,6-diaminoheptanedioate-D-alanine -> L-alanine-D-glutamate-meso-2,6-diaminoheptanedioate + D-Alanine  (cytosol)
   Genes: G_PA14_68670

3. UDP-N-acetylmuramate:L-alanyl-gamma-D-glutamyl-meso-diaminopimelate ligase, EC 6.3.2.-
   ATP + L-alanine-D-glutamate-meso-2,6-diaminoheptanedioate + UDP-N-acetylmuramate -> ADP + Phosphate + H+ + UDP-N-acetylmuramoyl-L-alanyl-D-gamma-glutamyl-meso-2,6-diaminopimelate  (cytosol)
   Genes: G_PA14_11845

4. UDP-N-acetylmuramate:L-alanyl-gamma-D-glutamyl-meso-diaminopimelate-D-alanine ligase, EC 6.3.2.-
   ATP + L-alanine-D-glutamate-meso-2,6-diaminoheptanedioate-D-alanine + UDP-N-acetylmuramate -> ADP + Phosphate + H+ + UDP-N-acetylmuramoyl-L-alanyl-D-gamma-glutamyl-meso-2,6-diaminopimelate-D-alanine  (cytosol)
   Genes: G_PA14_11845

5. UDP-N-acetylmuramoyl-L-alanyl-D-gamma-glutamyl-meso-2,6-diaminopimelate-D-alanine L,D-carboxypeptidase, EC 3.4.17.13
   H2O + UDP-N-acetylmuramoyl-L-alanyl-D-gamma-glutamyl-meso-2,6-diaminopimelate-D-alanine -> D-Alanine + UDP-N-acetylmuramoyl-L-alanyl-D-gamma-glutamyl-meso-2,6-diaminopimelate  (cytosol)
   Genes: G_PA14_68670

6. N-Acetyl-D-glucosamine(anhydrous)N-Acetylmuramyl beta -1,4-N-acetylglucosaminidase, EC 3.2.1.52
   H2O + N-Acetyl-D-glucosamine(anhydrous)N-Acetylmuramic acid -> N-Acetyl-D-glucosamine + 1,6-anhydrous-N-Acetylmuramate  (cytosol)
   Genes: G_PA14_25195

7. 1,6-anhydrous-N-Acetylmuramate kinase, EC 2.7.1.170
   ATP + H2O + 1,6-anhydrous-N-Acetylmuramate -> ADP + H+ + N-acetylmuramate 6-phosphate  (cytosol)
   Genes: G_PA14_08520

8. N-Acetyl-D-glucosamine(anhydrous)N-Acetylmuramyl-tetrapeptide L,D-carboxypeptidase, EC 3.4.17.13
   H2O + N-Acetyl-D-glucosamine(anhydrous)N-Acetylmuramyl-tetrapeptide -> D-Alanine + N-Acetyl-D-glucosamine(anhydrous)N-Acetylmuramyl-tripeptide  (cytosol)
   Genes: G_PA14_68670

9. N-Acetyl-D-glucosamine(anhydrous)N-Acetylmuramyl-tripeptide amidase
   H2O + N-Acetyl-D-glucosamine(anhydrous)N-Acetylmuramyl-tripeptide -> L-alanine-D-glutamate-meso-2,6-diaminoheptanedioate + N-Acetyl-D-glucosamine(anhydrous)N-Acetylmuramic acid  (cytosol)
   Genes: G_PA14_58670

10. N-Acetyl-D-glucosamine(anhydrous)N-Acetylmuramyl-tripeptide beta -1,4-N-acetylglucosaminidase, EC 3.2.1.52
   H2O + N-Acetyl-D-glucosamine(anhydrous)N-Acetylmuramyl-tripeptide -> N-Acetyl-D-glucosamine + 1,6-anhydrous-N-Acetylmuramyl-tripeptide  (cytosol)
   Genes: G_PA14_25195

11. Anhydrous-N-Acetylmuramyl-tripeptide amidase
   H2O + 1,6-anhydrous-N-Acetylmuramyl-tripeptide -> L-alanine-D-glutamate-meso-2,6-diaminoheptanedioate + 1,6-anhydrous-N-Acetylmuramate  (cytosol)
   Genes: G_PA14_58670

12. N-Acetyl-D-glucosamine(anhydrous)N-Acetylmuramyl-tetrapeptide beta -1,4-N-acetylglucosaminidase, EC 3.2.1.52
   H2O + N-Acetyl-D-glucosamine(anhydrous)N-Acetylmuramyl-tetrapeptide -> N-Acetyl-D-glucosamine + 1,6-anhydrous-N-Acetylmuramyl-tetrapeptide  (cytosol)
   Genes: G_PA14_25195

13. Anhydrous-N-Acetylmuramyl-tetrapeptide amidase
   H2O + 1,6-anhydrous-N-Acetylmuramyl-tetrapeptide -> L-alanine-D-glutamate-meso-2,6-diaminoheptanedioate-D-alanine + 1,6-anhydrous-N-Acetylmuramate  (cytosol)
   Genes: G_PA14_58670

14. Anhydrous-N-Acetylmuramyl-tetrapeptide L,D-carboxypeptidase, EC 3.4.17.13
   H2O + 1,6-anhydrous-N-Acetylmuramyl-tetrapeptide -> D-Alanine + 1,6-anhydrous-N-Acetylmuramyl-tripeptide  (cytosol)
   Genes: G_PA14_68670

15. D-alanine-D-alanine dipeptidase, EC 3.4.13.22
   H2O + D-Alanyl-D-alanine -> 2 D-Alanine  (cytosol)
   Genes: G_PA14_15160

16. Murein D,D-endopeptidase (murein3px4p) (periplasm), EC 3.4.16.4, 3.4.21.-
   H2O + Two disacharide linked murein units, tripeptide crosslinked tetrapeptide (A2pm->D-ala) (middle of chain) -> Two linked disacharide tetrapeptide and tripeptide murein units (uncrosslinked, middle of chain)  (periplasm)
   Genes: G_PA14_24690 or G_PA14_53020

17. Murein lytic transglycosylase (murein4p3p) (periplasm), EC 3.2.1.-
   Two linked disacharide tetrapeptide and tripeptide murein units (uncrosslinked, middle of chain) -> N-Acetyl-D-glucosamine(anhydrous)N-Acetylmuramyl-tripeptide + N-Acetyl-D-glucosamine(anhydrous)N-Acetylmuramyl-tetrapeptide  (periplasm)
   Genes: G_PA14_12080 or G_PA14_15720 or G_PA14_25000 or G_PA14_41090

18. N-Acetyl-D-glucosamine(anhydrous)N-Acetylmuramyl-tripeptide amidase (periplasm), EC 3.5.1.28
   H2O + N-Acetyl-D-glucosamine(anhydrous)N-Acetylmuramyl-tripeptide -> L-alanine-D-glutamate-meso-2,6-diaminoheptanedioate + N-Acetyl-D-glucosamine(anhydrous)N-Acetylmuramic acid  (periplasm)
   Genes: G_PA14_65370

19. Tripeptide (LalaDgluMdap) transport via ABC system (periplasm)
   ATP [cytosol] + H2O [cytosol] + L-alanine-D-glutamate-meso-2,6-diaminoheptanedioate [periplasm] -> ADP [cytosol] + Phosphate [cytosol] + H+ [cytosol] + L-alanine-D-glutamate-meso-2,6-diaminoheptanedioate [cytosol]
   Genes: G_PA14_41130 or G_PA14_41140 or G_PA14_41150 or G_PA14_41160

20. N-Acetyl-D-glucosamine(anhydrous)N-Acetylmuramyl-tetrapeptide amidase (periplasm), EC 3.5.1.28
   H2O + N-Acetyl-D-glucosamine(anhydrous)N-Acetylmuramyl-tetrapeptide -> L-alanine-D-glutamate-meso-2,6-diaminoheptanedioate-D-alanine + N-Acetyl-D-glucosamine(anhydrous)N-Acetylmuramic acid  (periplasm)
   Genes: G_PA14_65370

21. Tetrapeptide (LalaDgluMdapDala) transport via ABC system (periplasm)
   ATP [cytosol] + H2O [cytosol] + L-alanine-D-glutamate-meso-2,6-diaminoheptanedioate-D-alanine [periplasm] -> ADP [cytosol] + Phosphate [cytosol] + H+ [cytosol] + L-alanine-D-glutamate-meso-2,6-diaminoheptanedioate-D-alanine [cytosol]
   Genes: G_PA14_41130 or G_PA14_41140 or G_PA14_41150 or G_PA14_41160

22. Murein D,D-endopeptidase (murein5px4p) (periplasm), EC 3.4.16.4, 3.4.21.-
   H2O + Two disacharide linked murein units, pentapeptide crosslinked tetrapeptide (A2pm->D-ala) (middle of chain) -> Two linked disacharide pentapeptide and tetrapeptide murein units (uncrosslinked, middle of chain)  (periplasm)
   Genes: G_PA14_24690 or G_PA14_53020

23. Murein D,D-endopeptidase (murein4px4px4p) (periplasm), EC 3.4.16.4, 3.4.21.-
   H2O + Three disacharide linked murein units (tetrapeptide crosslinked tetrapeptide (A2pm->D-ala) & tetrapeptide corsslinked tetrapeptide (A2pm->D-ala)) (middle of chain) -> Three disacharide linked murein units (tetrapeptide crosslinked tetrapeptide (A2pm->D-ala), one uncrosslinked tetrapaptide) (middle of chain)  (periplasm)
   Genes: G_PA14_24690 or G_PA14_53020

24. Murein lytic transglycosylase (murein4px4p4p) (periplasm), EC 3.2.1.-
   Three disacharide linked murein units (tetrapeptide crosslinked tetrapeptide (A2pm->D-ala), one uncrosslinked tetrapaptide) (middle of chain) -> N-Acetyl-D-glucosamine(anhydrous)N-Acetylmuramyl-tetrapeptide + Two disacharide linked murein units, tetrapeptide corsslinked tetrapeptide (A2pm->D-ala) (middle of chain)  (periplasm)
   Genes: G_PA14_12080 or G_PA14_15720 or G_PA14_25000 or G_PA14_41090

25. Murein D,D-endopeptidase (murein4px4p) (periplasm), EC 3.4.16.4, 3.4.21.-
   H2O + Two disacharide linked murein units, tetrapeptide corsslinked tetrapeptide (A2pm->D-ala) (middle of chain) -> Two linked disacharide tetrapeptide murein units (uncrosslinked, middle of chain)  (periplasm)
   Genes: G_PA14_24690 or G_PA14_53020

26. Murein lytic transglycosylase (murein4p4p) (periplasm), EC 3.2.1.-
   Two linked disacharide tetrapeptide murein units (uncrosslinked, middle of chain) -> 2 N-Acetyl-D-glucosamine(anhydrous)N-Acetylmuramyl-tetrapeptide  (periplasm)
   Genes: G_PA14_12080 or G_PA14_15720 or G_PA14_25000 or G_PA14_41090

27. Murein lytic transglycosylase (murein3p3p) (periplasm), EC 3.2.1.-
   Two linked disacharide tripeptide murein units (uncrosslinked, middle of chain) -> 2 N-Acetyl-D-glucosamine(anhydrous)N-Acetylmuramyl-tripeptide  (periplasm)
   Genes: G_PA14_12080 or G_PA14_15720 or G_PA14_25000 or G_PA14_41090

Genes: G_PA14_41130, G_PA14_41140, G_PA14_41150, G_PA14_41160, G_PA14_68670, G_PA14_58670, G_PA14_65370, G_PA14_25195, G_PA14_15160, G_PA14_08520, G_PA14_24690, G_PA14_53020, G_PA14_12080, G_PA14_15720, G_PA14_25000, G_PA14_41090, G_PA14_11845

Subsystem: Murein Recycling